KBase model GCF_000304735.1, a genome-scale metabolic model of Borreliella afzelii HLJ01: subsystems with one or two reactions
The model file names no subsystems; reactions are grouped by the subsystem or pathway that their identifiers have in BiGG, VMH, KEGG or MetaCyc, so a group may be only a fragment of its pathway.

S-adenosyl-L-methionine cycle I
- S-Ribosylhomocysteine => Homocysteine + 4-5-dihydroxy-2-3-pentanedione in the cytosol. S-ribosylhomocysteine lyase (EC 4.4.1.21), encoded by BAFHLJ01_RS01850.

glycerol-3-phosphate to cytochrome bo oxidase electron transfer
- Glycerol-3-phosphate + Ubiquinone-8 => Glycerone-phosphate + Ubiquinol-8 in the cytosol. sn-glycerol 3-phosphate:ubiquinone-8 oxidoreductase (EC 1.1.5.3, 1.1.99.5), encoded by BAFHLJ01_RS01195.
- Glycerol-3-phosphate + 2-Demethylmenaquinone 8 => Glycerone-phosphate + 2-Demethylmenaquinol 8 in the cytosol. anaerobic glycerol-3-phosphate dehydrogenase (EC 1.1.5.3, 1.1.99.5), encoded by BAFHLJ01_RS01195.

Taurine and hypotaurine metabolism
- ATP + Acetate <=> ADP + Acetylphosphate in the cytosol. ATP:acetate phosphotransferase (EC 2.7.2.1, 2.7.2.15), encoded by BAFHLJ01_RS03145.
- Phosphate + Acetyl-CoA <=> CoA + Acetylphosphate in the cytosol. acetyl-CoA:phosphate acetyltransferase (EC 2.3.1.8), encoded by BAFHLJ01_RS02960.

Transport, Vacuolar
- H2O [cytosol] => H2O [extracellular space]. H2Ot5, no gene assigned.

Inositol phosphate metabolism
- H2O + Inositol 1-phosphate => Phosphate + L-Inositol in the cytosol. 1D-myo-Inositol 1-phosphate phosphohydrolase (EC 3.1.3.25), encoded by BAFHLJ01_RS02625.
- H2O + Inositol 4-phosphate => Phosphate + L-Inositol in the cytosol. 1D-myo-Inositol 4-phosphate phosphohydrolase (EC 3.1.3.25), encoded by BAFHLJ01_RS02625.

Fructose and mannose metabolism
- ATP + D-fructose-1-phosphate <=> ADP + H+ + D-fructose-1,6-bisphosphate in the cytosol. ATP:D-fructose-1-phosphate 6-phosphotransferase (EC 2.7.1.56), encoded by BAFHLJ01_RS03190.
- D-fructose-1-phosphate <=> Glycerone-phosphate + D-Glyceraldehyde in the cytosol. D-Fructose 1-phosphate D-glyceraldehyde-3-phosphate-lyase (EC 4.1.2.13), encoded by BAFHLJ01_RS02230.

Fatty Acid Degradation
- 2 Acetyl-CoA <=> CoA + Acetoacetyl-CoA in the cytosol. Acetyl-CoA:acetyl-CoA C-acetyltransferase (EC 2.3.1.9), encoded by BAFHLJ01_RS00525 or BAFHLJ01_RS00525.
- 8 NADH + 9 Acetyl-CoA + 7 H2O2 + 9 H+ => 8 H2O + 8 NAD + 7 O2 + 8 CoA + Octadecenoyl-CoA in the cytosol. Fatty acid oxidation (double bond on odd num. carbon), peroxisomal, no gene assigned.

glycerol degradation I
- Glycerol [cytosol] <=> Glycerol [extracellular space]. glycerol transport in/out via diffusion reversible, encoded by BAFHLJ01_RS01180.

Carbon fixation in photosynthetic organisms
- Sedoheptulose 1,7-bisphosphate <=> Glycerone-phosphate + D-Erythrose4-phosphate in the cytosol. Sedoheptulose 1,7-bisphosphate D-glyceraldehyde-3-phosphate-lyase (EC 4.1.2.-, 4.1.2.13), encoded by BAFHLJ01_RS02230.
- Phosphate + D-fructose-6-phosphate => H2O + Acetylphosphate + D-Erythrose4-phosphate in the cytosol. D-fructose-6-phosphate D-erythrose-4-phosphate-lyase (adding phosphate; acetyl-phosphate-forming) (EC 4.1.2.22), no gene assigned.

Galactose metabolism
- ATP + D-Tagatose 6-phosphate <=> ADP + H+ + D-Tagatose 1,6-biphosphate in the cytosol. ATP:D-tagatose-6-phosphate 1-phosphotransferase (EC 2.7.1.11, 2.7.1.144, 2.7.1.56), encoded by BAFHLJ01_RS03190.

superoxide radicals degradation
- 2 H+ + 2 O2- => O2 + H2O2 in the cytosol. Superoxide:superoxide oxidoreductase (EC 1.15.1.1), encoded by BAFHLJ01_RS00730.

Lysine degradation
- 2-Oxo-6-aminocaproate => H2O + H+ + delta1-Piperideine-2-carboxylate in the cytosol. 6-Amino-2-oxohexanoate cyclation, no gene assigned.

rubber biosynthesis
- Isopentenyldiphosphate + Farnesyldiphosphate => PPi + H+ + trans,trans,cis-Geranylgeranyl diphosphate in the cytosol. Farnesyl diphosphate:Isopentenyl diphosphate farnesyl cistransferase (EC 2.5.1.-), encoded by BAFHLJ01_RS00580.

Glutathione metabolism
- H2O + Cys-Gly <=> Glycine + L-Cysteine in the cytosol. L-cysteinylglycine dipeptidase (EC 3.4.11.1, 3.4.11.2, 3.4.11.23), encoded by BAFHLJ01_RS00505 or BAFHLJ01_RS03055.
- L-Glutamate + Cys-Gly => H2O + GSH in the cytosol. glutathione gamma-glutamylaminopeptidase (EC 2.3.2.2, 3.4.19.13), no gene assigned.

D-Alanine metabolism
- L-Alanine <=> D-Alanine in the cytosol. alanine racemase (EC 5.1.1.1), encoded by BAFHLJ01_RS00765.
- ATP + 2 D-Alanine => ADP + Phosphate + H+ + Ala-Ala in the cytosol. D-AlanineD-Alanine ligase (ADP-forming) (EC 6.3.2.4), no gene assigned.

Transport, extracellular
- H+ [extracellular space] + L-Lactate [extracellular space] <=> H+ [cytosol] + L-Lactate [cytosol]. L-lactate reversible transport via proton symport, encoded by BAFHLJ01_RS03035.

Butanoate metabolism
- ATP + CoA + Acetoacetate => PPi + AMP + H+ + Acetoacetyl-CoA in the cytosol. Acetoacetate:CoA ligase (AMP-forming) (EC 6.2.1.16), encoded by BAFHLJ01_RS02980 and BAFHLJ01_RS00665.

aerobic respiration I (cytochrome c)
- NADH + H+ + Ubiquinone-8 => NAD + Ubiquinol-8 in the cytosol. dihydronicotinamide adenine dinucleotide-coenzyme Q reductase (EC 1.6.5.2, 1.6.5.3, 1.6.5.9), encoded by BAFHLJ01_RS03680.

Glycerolipid metabolism
- ATP + Glycerol <=> ADP + H+ + Glycerol-3-phosphate in the cytosol. ATP:glycerol 3-phosphotransferase (EC 2.7.1.30), encoded by BAFHLJ01_RS01185.

long-chain fatty acid activation
- ATP + CoA + ocdca => PPi + AMP + H+ + strcoa in the cytosol. acyl-coenzyme A ligase (EC 6.2.1.3), encoded by BAFHLJ01_RS02980 and BAFHLJ01_RS00665.
- ATP + CoA + Myristic acid => PPi + AMP + H+ + Myristoyl-CoA in the cytosol. acyl-coenzyme A ligase (EC 6.2.1.3), encoded by BAFHLJ01_RS02980 and BAFHLJ01_RS00665.

Channel-type facilitator
- H+ [extracellular space] + K+ [cytosol] <=> H+ [cytosol] + K+ [extracellular space]. potassium transport out via proton antiport (EC 2.A.37.-.-), encoded by BAFHLJ01_RS03660 or BAFHLJ01_RS03665.

Nucleotide Metabolism
- AMP + Triphosphate <=> ADP + PPi in the cytosol. adenylate kinase (Inorganic triphosphate), encoded by BAFHLJ01_RS02070.

Transport, Outer Membrane Porin
- K+ [extracellular space] <=> K+ [cytosol]. Potassium uptake (EC 1.A.1.-.-), encoded by BAFHLJ01_RS02270.

pentose phosphate pathway (oxidative branch) I
- NADP + D-glucose-6-phosphate <=> NADPH + H+ + 6-phospho-D-glucono-1-5-lactone in the cytosol. D-glucose-6-phosphate:NADP+ 1-oxidoreductase (EC 1.1.1.363, 1.1.1.49), encoded by BAFHLJ01_RS03225.

Fatty acid activation
- ATP + CoA + octadecenoate => PPi + AMP + Octadecenoyl-CoA in the cytosol. fatty-acid--CoA ligase (octadecenoate), encoded by BAFHLJ01_RS02980 and BAFHLJ01_RS00665.

Alternate Carbon Metabolism
- Maltose + Maltohexaose <=> D-Glucose + Maltoheptaose in the cytosol. Amylomaltase (maltohexaose) (EC 2.4.1.25), encoded by BAFHLJ01_RS00790.
- CO2 + 2 NH3 + Ureidoglycolate => 2 H2O + 2 H+ + Allantoate in the cytosol. allantoate amidohydrolase (EC 3.5.3.9), no gene assigned.

Synthesis and degradation of ketone bodies
- H2O + Acetyl-CoA + Acetoacetyl-CoA => CoA + H+ + HMG-CoA in the cytosol. acetyl-CoA:acetoacetyl-CoA C-acetyltransferase (thioester-hydrolysing, carboxymethyl-forming) (EC 2.3.3.10, 4.1.3.5), no gene assigned.
- Succinate + Acetoacetyl-CoA => Succinyl-CoA + Acetoacetate in the cytosol. succinyl-CoA:acetoacetate CoA-transferase (EC 2.8.3.5), no gene assigned.

beta-Alanine metabolism
- L-Aspartate + H+ => CO2 + beta-Alanine in the cytosol. L-aspartate 1-carboxy-lyase (beta-alanine-forming) (EC 4.1.1.11, 4.1.1.15), no gene assigned.
- ATP + beta-Alanine + Pantoate => PPi + AMP + 2 H+ + PAN in the cytosol. (R)-Pantoate:beta-alanine ligase (AMP-forming) (EC 6.3.2.1), no gene assigned.

Caffeine metabolism
- H2O + NAD + Formaldehyde + XAN => NADH + O2 + H+ + 3-Methylxanthine in the cytosol. rxn07757 (EC 1.13.12.-), no gene assigned.
- H2O + NADP + Formaldehyde + 3-Methylxanthine => NADPH + O2 + H+ + Theophylline in the cytosol. rxn07764 (EC 1.13.12.-), no gene assigned.

hydrogen oxidation II (aerobic, NAD)
- NADH + H+ => NAD + H2 in the cytosol. Hydrogen:NAD+ oxidoreductase (EC 1.12.1.2, 1.12.1.5), no gene assigned.

L-proline biosynthesis II (from arginine)
- CO2 + NH3 + Ornithine => H2O + 2 H+ + Citrulline in the cytosol. L-Citrulline N5-carbamoyldihydrolase (EC 3.5.1.20), no gene assigned.

Citrate cycle (TCA cycle)
- L-Malate => H2O + Fumarate in the cytosol. (S)-malate hydro-lyase (fumarate-forming) (EC 4.2.1.2), no gene assigned.
- ATP + Pyruvate + H2CO3 => ADP + Phosphate + Oxaloacetate + H+ in the cytosol. Pyruvate:carbon-dioxide ligase (ADP-forming) (EC 6.4.1.1), no gene assigned.

Biosynthesis of vancomycin group antibiotics
- CO2 + (S)-4-Hydroxymandelate => O2 + p-hydroxyphenylpyruvate in the cytosol. 4-hydroxyphenylpyruvate:oxygen oxidoreductase (decarboxylating) (EC 1.13.11.46), no gene assigned.

Fatty Acid Metabolism
- 2 H2O + NADP + Octadecenoyl-CoA => NADPH + O2 + 2 H+ + strcoa in the cytosol. stearoyl-CoA desaturase (n-C18:0CoA -> n-C18:1CoA), no gene assigned.
- 7 NADH + PPi + AMP + 8 Acetyl-CoA + 2 H+ + 6 FADH2 => 7 H2O + ATP + 7 NAD + 8 CoA + 6 FAD + hexadecenoate in the cytosol. Fatty acid oxidation (n-C16:1), no gene assigned.

superpathway of chorismate metabolism
- 1-4-Dihydroxy-2-naphthoate + Farnesylfarnesylgeraniol => CO2 + PPi + 2-Demethylmenaquinol 8 in the cytosol. 1,4-dihydroxy-2-naphthoate octaprenyltransferase (EC 2.5.1.74), no gene assigned.
- H2O + GTP => Formate + H+ + 7,8-Dihydroneopterin 3'-triphosphate in the cytosol. GTP 7,8-8,9-dihydrolase (EC 3.5.4.16), no gene assigned.

Threonine and Lysine Metabolism
- NADPH + NH3 + 2 H+ + tetrahydrodipicolinate => NADP + meso-2,6-Diaminopimelate in the cytosol. diaminopimelate dehydrogenase, no gene assigned.

superpathway of phospholipid biosynthesis I (bacteria)
- Glycerol-3-phosphate + strcoa => CoA + 1-octadecanoyl-sn-glycerol 3-phosphate in the cytosol. acyl-CoA:sn-glycerol-3-phosphate 1-O-acyltransferase (EC 2.3.1.15), no gene assigned.

Ascorbate and aldarate metabolism
- Pyruvate + Glycolaldehyde => 2-Dehydro-3-deoxy-L-pentonate in the cytosol. 2-dehydro-3-deoxy-L-pentonate glycolaldehyde-lyase (pyruvate-forming) (EC 4.1.2.18, 4.1.2.28), no gene assigned.
- 2-Dehydro-3-deoxy-L-pentonate => H2O + 2,5-Dioxopentanoate in the cytosol. 2-Dehydro-3-deoxy-L-arabinonate hydro-lyase (EC 4.2.1.141, 4.2.1.43), no gene assigned.

D-arabinose degradation II
- D-Ribulose => D-Arabinose in the cytosol. D-arabinose aldose-ketose-isomerase (EC 5.3.1.3), no gene assigned.

Nucleotide Salvage Pathway
- 2 Phosphate + 3 H+ + GMP => 2 H2O + GTP in the cytosol. GTP diphosphohydrolase, no gene assigned.

Phenylalanine metabolism
- NADH + Acetate + 2 H+ + 4-Hydroxybenzoate => 2 H2O + NAD + 4-Coumarate in the cytosol. rxn00970, no gene assigned.
- NH3 + (E)-Cinnamate => L-Phenylalanine in the cytosol. L-phenylalanine ammonia-lyase (trans-cinnamate-forming) (EC 4.3.1.24, 4.3.1.25, 4.3.1.5), no gene assigned.

L-malate degradation I
- CO2 + L-Lactate => H+ + L-Malate in the cytosol. malolactic enzyme (EC 4.1.1.101), no gene assigned.

Fatty acid synthesis
- 8 H2O + 16 NADP + 7 CO2 + 7 ACP + Octadecanoyl-ACP => 16 NADPH + 15 H+ + Acetoacetyl-ACP + 7 Malonyl-acyl-carrierprotein- in the cytosol. Fatty acid biosynthesis (n-C18:0), no gene assigned.

Tyrosine metabolism
- NH3 + Pyruvate + Phenol => H2O + L-Tyrosine in the cytosol. L-tyrosine phenol-lyase (deaminating; pyruvate-forming) (EC 4.1.99.2), no gene assigned.
- NH3 + H2O2 + p-hydroxyphenylpyruvate => H2O + O2 + L-Tyrosine in the cytosol. L-Tyrosine:oxygen oxidoreductase (deaminating) (EC 1.4.3.2), no gene assigned.

L-lysine biosynthesis I
- Pyruvate + L-Aspartate4-semialdehyde => 2 H2O + H+ + Dihydrodipicolinate in the cytosol. L-Aspartate-4-semialdehyde hydro-lyase (adding pyruvate and cyclizing) (EC 4.2.1.52), no gene assigned.

Benzoate degradation
- H+ + Protocatechuate => CO2 + Catechol in the cytosol. 3,4-dihydroxybenzoate carboxy-lyase (catechol-forming) (EC 4.1.1.63), no gene assigned.
- H2O + NADP + Protocatechuate => NADPH + O2 + H+ + 4-Hydroxybenzoate in the cytosol. 4-hydroxybenzoate,NADPH:oxygen oxidoreductase (3-hydroxylating) (EC 1.14.13.2, 1.14.13.33), no gene assigned.

Xylene degradation
- NAD + CoA + Propanal => NADH + H+ + Propionyl-CoA in the cytosol. propanal:NAD+ oxidoreductase (CoA-acylating) (EC 1.2.1.-, 1.2.1.87), no gene assigned.

UTP and CTP dephosphorylation II
- 2 Phosphate + 3 H+ + UMP => 2 H2O + UTP in the cytosol. ATP diphosphohydrolase (phosphate-forming) (EC 3.6.1.5), no gene assigned.

Nucleotides and nucleic acids
- CO2 + H2O2 + H+ + Allantoin => 2 H2O + O2 + Urate in the cytosol. uricase (EC 1.7.3.3), no gene assigned.

superpathway of branched chain amino acid biosynthesis
- NADPH + H+ + 2-Aceto-2-hydroxybutanoate => NADP + 2,3-Dihydroxy-3-methylvalerate in the cytosol. ketol-acid reductoisomerase (2-Acetolactate) (EC 1.1.1.86), no gene assigned.

Cell Envelope Biosynthesis
- ATP + ACP + hexadecenoate => PPi + AMP + 2 H+ + Hexadecenoyl-ACP in the cytosol. acyl-[acyl-carrier-protein] synthetase  (n-C16:1) (EC 6.2.1.20), no gene assigned.

Lipid A-core biosynthesis (E. coli K-12)
- 3 H+ + kdo2-lipid a + ADP-L-glycero-D-manno-heptose => ADP + heptosyl-kdo2-lipidA in the cytosol. heptosyltransferase I (LPS core synthesis) (EC 2.4.-.-), no gene assigned.
- ADP-L-glycero-D-manno-heptose + heptosyl-kdo2-lipidA => ADP + heptosyl-heptosyl-kdo2-lipidA in the cytosol. heptosyltransferase II (LPS core synthesis) (EC 2.-.-.-), no gene assigned.

Valine, leucine, and isoleucine metabolism
- NAD + 2-Isopropylmalate => NADH + CO2 + 4MOP in the cytosol. 3-isopropylmalate dehydrogenase, no gene assigned.

Teichoic acid biosynthesis
- Isopentenyldiphosphate + all-trans-Hexaprenyl diphosphate => PPi + H+ + all-trans-Heptaprenyl diphosphate in the cytosol. trans-hexaprenyltranstransferase (EC 2.5.1.-, 2.5.1.30), no gene assigned.

Central Metabolism
- CO2 + H+ + Succinyl-CoA + Reducedferredoxin => CoA + 2-Oxoglutarate + Oxidizedferredoxin in the cytosol. 2-oxoglutarate synthase (rev) (EC 1.2.7.3), no gene assigned.

Citric Acid Cycle
- Fumarate + 2-Demethylmenaquinol 8 => Succinate + 2-Demethylmenaquinone 8 in the cytosol. fumarate reductase (EC 1.3.99.1), no gene assigned.

Sulfur metabolism
- H2O2 + Formaldehyde + H+ + H2S => H2O + O2 + MTTL in the cytosol. Methanethiol:oxygen oxidoreductase (EC 1.8.3.4), no gene assigned.

Alanine and Aspartate Metabolism
- NH3 + Pyruvate + FADH2 => H2O + FAD + H+ + D-Alanine in the cytosol. D-Amino acid dehydrogenase (EC 1.4.99.1), no gene assigned.